One subsystem of AGORA2 Escherichia coli EC1738, a genome-scale metabolic model of Escherichia coli EC1738, version 2.01: 184 reactions and 4 genes.

1. 1-hydroxy S-ibuprofen beta-glucuronidase
   1-hydroxy S-ibuprofen-glucuronide + H2O → 1-hydroxy S-ibuprofen + D-glucuronate + H+  (cytosol)
   Genes: 1005535.3.2399_56.peg or 1005535.3.2400_56.peg

2. 1-OH-midazolam-glucuronide beta-glucuronidase
   1-OH-midazolam-glucuronide + H2O → 1-OH-midazolam + D-glucuronate  (cytosol)
   Genes: 1005535.3.2399_56.peg or 1005535.3.2400_56.peg

3. 2-hydroxy-atorvastatin-acyl-glucuronide beta-glucuronidase
   2-hydroxy-atorvastatin-acyl-glucuronide + H2O → 2-hydroxy-atorvastatin-acid / ortho-hydroxy-atorvastatin acid + D-glucuronate + H+  (cytosol)
   Genes: 1005535.3.2399_56.peg or 1005535.3.2400_56.peg

4. 2-hydroxy-atorvastatin-lactone-glucuronide beta-glucuronidase
   2-hydroxy-atorvastatin-lactone-glucuronide + H2O → 2-hydroxy-atorvastatin-lactone / ortho-hydroxy-atorvastatin lactone + D-glucuronate  (cytosol)
   Genes: 1005535.3.2399_56.peg or 1005535.3.2400_56.peg

5. 2-hydroxy-S-ibuprofen beta-glucuronidase
   2-hydroxy S-ibuprofen-glucuronide + H2O → 2-hydroxy-S-ibuprofen + D-glucuronate + H+  (cytosol)
   Genes: 1005535.3.2399_56.peg or 1005535.3.2400_56.peg

6. 2-Hydroxy Carbamazepine Glucuronide beta-glucuronidase
   2-Hydroxy Carbamazepine Glucuronide + H2O → 2-Hydroxycarbamazepine + D-glucuronate  (cytosol)
   Genes: 1005535.3.2399_56.peg or 1005535.3.2400_56.peg

7. 2-Hydroxymetronidazole Glucuronide beta-glucuronidase
   2-Hydroxymetronidazole Glucuronide + H2O → 2-Hydroxymetronidazole + D-glucuronate  (cytosol)
   Genes: 1005535.3.2399_56.peg or 1005535.3.2400_56.peg

8. 3-hydroxy S-ibuprofen beta-glucuronidase
   3-hydroxy S-ibuprofen-glucuronide + H2O → 3-hydroxy S-ibuprofen + D-glucuronate + H+  (cytosol)
   Genes: 1005535.3.2399_56.peg or 1005535.3.2400_56.peg

9. 3-Hydroxy Carbamazepine Glucuronide beta-glucuronidase
   3-Hydroxy Carbamazepine Glucuronide + H2O → 3-Hydroxycarbamazepine + D-glucuronate  (cytosol)
   Genes: 1005535.3.2399_56.peg or 1005535.3.2400_56.peg

10. 3-Hydroxydesloratadine Glucuronide beta-glucuronidase
   3-Hydroxydesloratadine Glucuronide + H2O → 3-Hydroxydesloratadine + D-glucuronate  (cytosol)
   Genes: 1005535.3.2399_56.peg or 1005535.3.2400_56.peg

11. 3-Hydroxy N-Desethylamiodarone Glucuronide (3-Hydroxy_MDEA_Glc) (M15) beta-glucuronidase
   3-Hydroxy N-Desethylamiodarone Glucuronide (3-Hydroxy_MDEA_Glc) (M15) + H2O → 3-Hydroxy N-Desethylamiodarone (3-Hydroxy_MDEA) (M8) + D-glucuronate  (cytosol)
   Genes: 1005535.3.2399_56.peg or 1005535.3.2400_56.peg

12. 3-Hydroxymorphinan O-Glucuronide beta-glucuronidase
   3-Hydroxymorphinan O-Glucuronide + H2O → 3-Hydroxymorphinan + D-glucuronate  (cytosol)
   Genes: 1005535.3.2399_56.peg or 1005535.3.2400_56.peg

13. 4-Dehydroxytempol 1-O-Glucuronide beta-glucuronidase
   4-Dehydroxytempol 1-O-Glucuronide + H2O → 4-Dehydroxytempol + D-glucuronate + H+  (cytosol)
   Genes: 1005535.3.2399_56.peg or 1005535.3.2400_56.peg

14. 4-OH-midazolam-glucuronide beta-glucuronidase
   4-OH-midazolam-glucuronide + H2O → 4-OH-midazolam + D-glucuronate  (cytosol)
   Genes: 1005535.3.2399_56.peg or 1005535.3.2400_56.peg

15. 4-Hydroxydiclofenac Glucuronide beta-glucuronidase
   4-Hydroxydiclofenac Glucuronide + H2O → 4-Hydroxydiclofenac + D-glucuronate + H+  (cytosol)
   Genes: 1005535.3.2399_56.peg or 1005535.3.2400_56.peg

16. 4-Hydroxybenzyl Ketoprofen Glucuronide beta-glucuronidase
   4-Hydroxybenzyl Ketoprofen Glucuronide + H2O → 4-Hydroxybenzyl Ketoprofen + D-glucuronate + H+  (cytosol)
   Genes: 1005535.3.2399_56.peg or 1005535.3.2400_56.peg

17. 4-Hydroxy Levamisole Glucuronide beta-glucuronidase
   4-Hydroxy Levamisole Glucuronide + H2O → 4-Hydroxy Levamisole (M1) + D-glucuronate  (cytosol)
   Genes: 1005535.3.2399_56.peg or 1005535.3.2400_56.peg

18. 4-Hydroxymethamphetamine Glucuronide beta-glucuronidase
   4-Hydroxymethamphetamine Glucuronide + H2O → 4-Hydroxymethamphetamine + D-glucuronate + H+  (cytosol)
   Genes: 1005535.3.2399_56.peg or 1005535.3.2400_56.peg

19. 4-Hydroxypropranolol Glucuronide beta-glucuronidase
   4-Hydroxypropranolol Glucuronide + H2O → 4-Hydroxypropanolol + D-glucuronate  (cytosol)
   Genes: 1005535.3.2399_56.peg or 1005535.3.2400_56.peg

20. 4-Hydroxy Triazolam Glucuronide beta-glucuronidase
   4-Hydroxy Triazolam Glucuronide + H2O → 4-Hydroxytriazolam + D-glucuronate  (cytosol)
   Genes: 1005535.3.2399_56.peg or 1005535.3.2400_56.peg

21. 4-Hydroxyvoriconazole Glucuronide beta-glucuronidase
   4-Hydroxyvoriconazole Glucuronide + H2O → 4-Hydroxyvoriconazole + D-glucuronate + H+  (cytosol)
   Genes: 1005535.3.2399_56.peg or 1005535.3.2400_56.peg

22. 5-hydroxy-fluvastatin-glucuronide beta-glucuronidase
   5-hydroxy-fluvastatin-glucuronide + H2O → 5-hydroxy-fluvastatin + D-glucuronate  (cytosol)
   Genes: 1005535.3.2399_56.peg or 1005535.3.2400_56.peg

23. 5-Hydroxy-Sulfapyridine-O-Glucuronide beta-glucuronidase
   5-Hydroxy-Sulfapyridine-O-Glucuronide + H2O → 5-Hydroxy-Sulfapyridine + D-glucuronate + H+  (cytosol)
   Genes: 1005535.3.2399_56.peg or 1005535.3.2400_56.peg

24. 6-beta-OH-gliclazide-glucuronide beta-glucuronidase
   6-beta-OH-gliclazide-glucuronide + H2O → 6-beta-OH-gliclazide + D-glucuronate  (cytosol)
   Genes: 1005535.3.2399_56.peg or 1005535.3.2400_56.peg

25. 6-hydroxy-fluvastatin-glucuronide beta-glucuronidase
   6-hydroxy-fluvastatin-glucuronide + H2O → 6-hydroxy-fluvastatin + D-glucuronate  (cytosol)
   Genes: 1005535.3.2399_56.peg or 1005535.3.2400_56.peg

26. 7-beta-OH-gliclazide beta-glucuronidase
   7-beta-OH-gliclazide-glucuronide + H2O → 7-beta-OH-gliclazide + D-glucuronate  (cytosol)
   Genes: 1005535.3.2399_56.peg or 1005535.3.2400_56.peg

27. 7-hydroxy-Efavirenz Glucuronide beta-glucuronidase
   7-hydroxy-Efavirenz Glucuronide + H2O → 7-hydroxy-Efavirenz + D-glucuronate + H+  (cytosol)
   Genes: 1005535.3.2399_56.peg or 1005535.3.2400_56.peg

28. 8 14-Dihydroxyefavirenz Glucuronide beta-glucuronidase
   8,14-Dihydroxyefavirenz Glucuronide + H2O → 8,14-Dihydroxyefavirenz + D-glucuronate + H+  (cytosol)
   Genes: 1005535.3.2399_56.peg or 1005535.3.2400_56.peg

29. 8-hydroxy-Efavirenz Glucuronide beta-glucuronidase
   8-hydroxy-Efavirenz Glucuronide + H2O → 8-hydroxy-Efavirenz + D-glucuronate + H+  (cytosol)
   Genes: 1005535.3.2399_56.peg or 1005535.3.2400_56.peg

30. 5-aminosalicylic acid acetylation
   5-Aminosalicylic Acid (Mesalamine) + Acetyl-CoA → N-Acetyl-5-Aminosalicylic Acid + CoA  (cytosol)
   Genes: 1005535.3.2184_48.peg

31. Acetaminophen glucuronide beta-glucuronidase
   Acetaminophen glucuronide + H2O → acetaminophen/ paracetamol + D-glucuronate  (cytosol)
   Genes: 1005535.3.2399_56.peg or 1005535.3.2400_56.peg

32. Acetaminophen Glucuronide beta-glucuronidase
   Acetaminophen Glucuronide + H2O → acetaminophen/ paracetamol + D-glucuronate  (cytosol)
   Genes: 1005535.3.2399_56.peg or 1005535.3.2400_56.peg

33. Acetyl 4-Aminobenzoylglycine Glucuronide beta-glucuronidase
   Acetyl 4-Aminobenzoylglycine Glucuronide + H2O → Acetyl 4-Aminobenzoylglycine + D-glucuronate  (cytosol)
   Genes: 1005535.3.2399_56.peg or 1005535.3.2400_56.peg

34. Glycerone Phosphate Phosphohydrolase (Fostamatinib), periplasmatic
   O2 [periplasm] + R788 (Fostamatinib) [periplasm] → CO2 [periplasm] + H+ [cytosol] + phosphate [cytosol] + R406 [periplasm]

35. 4-Hydroxyalprazolam Glucuronide beta-glucuronidase
   4-Hydroxyalprazolam Glucuronide + H2O → 4-Hydroxyalprazolam + D-glucuronate  (cytosol)
   Genes: 1005535.3.2399_56.peg or 1005535.3.2400_56.peg

36. Alpha-Hydroxyalprazolam Glucuronide beta-glucuronidase
   Alpha-Hydroxyalprazolam Glucuronide + H2O → Alpha-Hydroxyalprazolam + D-glucuronate  (cytosol)
   Genes: 1005535.3.2399_56.peg or 1005535.3.2400_56.peg

37. Desmethylalfentanil Glucuronide (AM14 Glucuronide) beta-glucuronidase
   Desmethylalfentanil Glucuronide (AM14 Glucuronide) + H2O → Desmethylalfentanil (AM14) + D-glucuronate + H+  (cytosol)
   Genes: 1005535.3.2399_56.peg or 1005535.3.2400_56.peg

38. AM1c-glucuronide (cyclosporine) beta-glucuronidase
   AM1c-glucuronide (cyclosporine) + H2O → AM1c (cyclosporine) + D-glucuronate  (cytosol)
   Genes: 1005535.3.2399_56.peg or 1005535.3.2400_56.peg

39. N-(4-Hydroxyphenyl)Propanamide Glucuronide (AM5 Glucuronide) beta-glucuronidase
   N-(4-Hydroxyphenyl)Propanamide Glucuronide (AM5 Glucuronide) + H2O → N-(4-Hydroxyphenyl)Propanamide (AM5) + D-glucuronate + H+  (cytosol)
   Genes: 1005535.3.2399_56.peg or 1005535.3.2400_56.peg

40. Desmethylnoralfentanil Glucuronide (AM6 Glucuronide) beta-glucuronidase
   Desmethylnoralfentanil Glucuronide (AM6 Glucuronide) + H2O → Desmethylnoralfentanil (AM6) + D-glucuronate + H+  (cytosol)
   Genes: 1005535.3.2399_56.peg or 1005535.3.2400_56.peg

41. Carboxylamiodarone Glucuronide (M19) beta-glucuronidase
   Carboxylamiodarone Glucuronide (M19) + H2O → Carboxylamiodarone (M12) + D-glucuronate + H+  (cytosol)
   Genes: 1005535.3.2399_56.peg or 1005535.3.2400_56.peg

42. Amiodarone Glucuronide (M16) beta-glucuronidase
   Amiodarone Glucuronide (M16) + H2O → Amiodarone + D-glucuronate + H+  (cytosol)
   Genes: 1005535.3.2399_56.peg or 1005535.3.2400_56.peg

43. Amantadine M6 Glucuronide beta-glucuronidase
   Amantadine M6 Glucuronide + H2O → Oxidation Product Of M3 M6 + D-glucuronate  (cytosol)
   Genes: 1005535.3.2399_56.peg or 1005535.3.2400_56.peg

44. 4-Aminobenzoylglycine Glucuronide beta-glucuronidase
   4-Aminobenzoylglycine Glucuronide + H2O → 4-Aminobenzoylglycine + D-glucuronate  (cytosol)
   Genes: 1005535.3.2399_56.peg or 1005535.3.2400_56.peg

45. atorvastatin-acyl-glucuronide / G2 beta-glucuronidase
   atorvastatin-acyl-glucuronide / G2 → atorvastatin-lactone + D-glucuronate  (cytosol)
   Genes: 1005535.3.2399_56.peg or 1005535.3.2400_56.peg

46. atorvastatin-ether-glucuronide -G1 beta-glucuronidase
   atorvastatin-ether-glucuronide -G1 + 2 H2O → atorvastatin-acid + 2 D-glucuronate  (cytosol)
   Genes: 1005535.3.2399_56.peg or 1005535.3.2400_56.peg

47. atorvastatin-lactone-ether-glucuronide / G3 beta-glucuronidase
   atorvastatin-lactone-ether-glucuronide / G3 + H2O → atorvastatin-lactone + D-glucuronate  (cytosol)
   Genes: 1005535.3.2399_56.peg or 1005535.3.2400_56.peg

48. Bis-(P-Hydroxy-Phenyl)-Pyridyl-2-Methane Glucuronide beta-glucuronidase
   Bis-(P-Hydroxy-Phenyl)-Pyridyl-2-Methane Glucuronide + H2O → (Bis-(P-Hydroxyphenyl)-Pyridyl-2-Methane + D-glucuronate + H+  (cytosol)
   Genes: 1005535.3.2399_56.peg or 1005535.3.2400_56.peg

49. BILR M10 beta-glucuronidase
   BILR M10 + H2O → BILR 355 + D-glucuronate + H+  (cytosol)
   Genes: 1005535.3.2399_56.peg or 1005535.3.2400_56.peg

50. BILR M12 beta-glucuronidase
   BILR M12 + H2O → BILR M7 + D-glucuronate + H+  (cytosol)
   Genes: 1005535.3.2399_56.peg or 1005535.3.2400_56.peg

51. BILR M15 beta-glucuronidase
   BILR M15 + H2O → BILR M14 + D-glucuronate + H+  (cytosol)
   Genes: 1005535.3.2399_56.peg or 1005535.3.2400_56.peg

52. BILR M16 beta-glucuronidase
   BILR M16 + H2O → BILR 355 + D-glucuronate + H+  (cytosol)
   Genes: 1005535.3.2399_56.peg or 1005535.3.2400_56.peg

53. Bosentan Glucuronide beta-glucuronidase
   Bosentan Glucuronide + H2O → Bosentan + D-glucuronate + H+  (cytosol)
   Genes: 1005535.3.2399_56.peg or 1005535.3.2400_56.peg

54. Benzoic Acid Glucuronide beta-glucuronidase
   Benzoic Acid Glucuronide + H2O → benzoate + D-glucuronate + H+  (cytosol)
   Genes: 1005535.3.2399_56.peg or 1005535.3.2400_56.peg

55. Chloramphenicol Microbiota nitroreduction, periplasmatic
   Chloramphenicol [periplasm] + H+ [cytosol] + NADPH [cytosol] ⇌ H2O [cytosol] + NADP+ [cytosol] + Nitrosochloramphenicol [periplasm]

56. S-carboxy ibuprofen beta-glucuronidase
   S-carboxy ibuprofen glucuronide + H2O → S-carboxy ibuprofen + D-glucuronate + H+  (cytosol)
   Genes: 1005535.3.2399_56.peg or 1005535.3.2400_56.peg

57. Carbamazepine Glucuronide beta-glucuronidase
   Carbamazepine Glucuronide + H2O → Carbamazepine + D-glucuronate  (cytosol)
   Genes: 1005535.3.2399_56.peg or 1005535.3.2400_56.peg

58. Cytochrome Cbb3 oxidase (Ubiquinol), periplasmatic
   4 H+ [cytosol] + 0.5 O2 [cytosol] + Ubiquinol-8 [cytosol] → H2O [cytosol] + 4 H+ [periplasm] + Ubiquinone-8 [cytosol]

59. CD6168 Glucuronide beta-glucuronidase
   CD6168 Glucuronide + H2O → CD6168 + D-glucuronate + 2 H+  (cytosol)
   Genes: 1005535.3.2399_56.peg or 1005535.3.2400_56.peg

60. Chloramphenicol 3-Glucuronide beta-glucuronidase
   Chloramphenicol 3-Glucuronide + H2O → Chloramphenicol + D-glucuronate  (cytosol)
   Genes: 1005535.3.2399_56.peg or 1005535.3.2400_56.peg

61. Carboxycelecoxib Glucuronide beta-glucuronidase
   Carboxycelecoxib Glucuronide + H2O → Carboxycelecoxib + D-glucuronate + H+  (cytosol)
   Genes: 1005535.3.2399_56.peg or 1005535.3.2400_56.peg

62. Celecoxib Glucuronide beta-glucuronidase
   Celecoxib Glucuronide + H2O → Celecoxib + D-glucuronate  (cytosol)
   Genes: 1005535.3.2399_56.peg or 1005535.3.2400_56.peg

63. Clopidogrel Acyl-Beta-D-Glucuronide beta-glucuronidase
   Clopidogrel Acyl-Beta-D-Glucuronide + H2O → Clopidogrel Carboxylic Acid + D-glucuronate  (cytosol)
   Genes: 1005535.3.2399_56.peg or 1005535.3.2400_56.peg

64. cerivastatin-M1-glucuronide beta-glucuronidase
   cerivastatin-M1-glucuronide + H2O → cerivastatin-M1 + D-glucuronate  (cytosol)
   Genes: 1005535.3.2399_56.peg or 1005535.3.2400_56.peg

65. cerivastatin-M23-glucuronide beta-glucuronidase
   cerivastatin-M23-glucuronide + H2O → cerivastatin-M23 + D-glucuronate  (cytosol)
   Genes: 1005535.3.2399_56.peg or 1005535.3.2400_56.peg

66. Clonazepam Microbiota nitroreduction, periplasmatic
   Clonazepam [periplasm] + 3 H+ [cytosol] + 3 NADPH [cytosol] ⇌ 7-Aminoclonazepam [periplasm] + 2 H2O [cytosol] + 3 NADP+ [cytosol]

67. Deaminated Amiodarone Glucuronide (M14) beta-glucuronidase
   Deaminated Amiodarone Glucuronide (M14) + H2O → Deaminated Amiodarone (M5) + D-glucuronate  (cytosol)
   Genes: 1005535.3.2399_56.peg or 1005535.3.2400_56.peg

68. Diclofenac Acyl Glucuronide beta-glucuronidase
   Diclofenac Acyl Glucuronide + H2O → Diclofenac + D-glucuronate + H+  (cytosol)
   Genes: 1005535.3.2399_56.peg or 1005535.3.2400_56.peg

69. Di-N-Desethylamiodarone Glucuronide Conjugate (DDEA_Glc) beta-glucuronidase
   Di-N-Desethylamiodarone Glucuronide Conjugate (DDEA_Glc) + H2O → Di-N-Desethylamiodarone (DDEA) + D-glucuronate  (cytosol)
   Genes: 1005535.3.2399_56.peg or 1005535.3.2400_56.peg

70. Desmethylastemozole Glucuronide beta-glucuronidase
   Desmethylastemozole Glucuronide + H2O → Desmethylastemizole + D-glucuronate  (cytosol)
   Genes: 1005535.3.2399_56.peg or 1005535.3.2400_56.peg

71. Digoxin 16-Glucuronide beta-glucuronidase
   Digoxin 16-Glucuronide + H2O → Digoxin + D-glucuronate + H+  (cytosol)
   Genes: 1005535.3.2399_56.peg or 1005535.3.2400_56.peg

72. Deleobuvir Glucuronide beta-glucuronidase
   Deleobuvir Glucuronide + H2O → Deleobuvir + D-glucuronate + 2 H+  (cytosol)
   Genes: 1005535.3.2399_56.peg or 1005535.3.2400_56.peg

73. Donepezil Metabolite M11 beta-glucuronidase
   Donepezil Metabolite M11 + H2O → 6-O-Desmethyldonepezil + D-glucuronate  (cytosol)
   Genes: 1005535.3.2399_56.peg or 1005535.3.2400_56.peg

74. Donepezil Metabolite M12 beta-glucuronidase
   Donepezil Metabolite M12 + H2O → 5-O-Desmethyl Donepezil + D-glucuronate  (cytosol)
   Genes: 1005535.3.2399_56.peg or 1005535.3.2400_56.peg

75. Donepezil Metabolite M13 beta-glucuronidase
   Donepezil Metabolite M13 + H2O → Donepezil Metabolite M9 + D-glucuronate  (cytosol)
   Genes: 1005535.3.2399_56.peg or 1005535.3.2400_56.peg

76. Donepezil Metabolite M14 beta-glucuronidase
   Donepezil Metabolite M14 + H2O → Donepezil Metabolite M9 + D-glucuronate  (cytosol)
   Genes: 1005535.3.2399_56.peg or 1005535.3.2400_56.peg

77. Etravarine Dihydroxylated Glucuronide beta-glucuronidase
   Etravarine Dihydroxylated Glucuronide + H2O → Etravarine Dihydroxylated (M4, M5, M6) + D-glucuronate + H+  (cytosol)
   Genes: 1005535.3.2399_56.peg or 1005535.3.2400_56.peg

78. Dihydroxyvoriconazole Glucuronide beta-glucuronidase
   Dihydroxyvoriconazole Glucuronide + H2O → Dihydroxyvoriconazole + D-glucuronate + H+  (cytosol)
   Genes: 1005535.3.2399_56.peg or 1005535.3.2400_56.peg

79. Dextrorphan O-Glucuronide beta-glucuronidase
   Dextrorphan O-Glucuronide + H2O → Dextrorphan + D-glucuronate + H+  (cytosol)
   Genes: 1005535.3.2399_56.peg or 1005535.3.2400_56.peg

80. Efavirenz Glucuronide beta-glucuronidase
   Efavirenz Glucuronide + H2O → Efavirenz + D-glucuronate + H+  (cytosol)
   Genes: 1005535.3.2399_56.peg or 1005535.3.2400_56.peg

81. Eltrombopag Glucuronide (M2) beta-glucuronidase
   Eltrombopag Glucuronide (M2) + H2O → Eltrombopag + D-glucuronate + H+  (cytosol)
   Genes: 1005535.3.2399_56.peg or 1005535.3.2400_56.peg

82. Eltrombopag M4 (Glucuronide Conjugate) beta-glucuronidase
   Eltrombopag M4 (Glucuronide Conjugate) + H2O → D-glucuronate + H+ + Sb_Y (Intermediate Of M4)  (cytosol)
   Genes: 1005535.3.2399_56.peg or 1005535.3.2400_56.peg

83. Estradiol-17-glucuronide beta-glucuronidase
   17beta-estradiol 3-glucosiduronic acid + H2O → Estradiol c + D-glucuronate + H+  (cytosol)
   Genes: 1005535.3.2399_56.peg or 1005535.3.2400_56.peg

84. Estriol-16-glucuronide beta-glucuronidase
   16-Glucuronide-estriol + H2O → Estriol c + D-glucuronate + H+  (cytosol)
   Genes: 1005535.3.2399_56.peg or 1005535.3.2400_56.peg

85. Estrone-3-glucuronide beta-glucuronidase
   estrone 3-glucosiduronic acid + H2O → Estrone cytosol + D-glucuronate + H+  (cytosol)
   Genes: 1005535.3.2399_56.peg or 1005535.3.2400_56.peg

86. Ezetimibe Glucuronide beta-glucuronidase
   Ezetimibe Glucuronide + H2O → Ezetimibe + D-glucuronate  (cytosol)
   Genes: 1005535.3.2399_56.peg or 1005535.3.2400_56.peg

87. Cytosine Deaminase (5-Fluorocytosine)
   5-Fluorocytosine + H2O + H+ → 5-Fluorouracil + Ammonium  (cytosol)
   Genes: 1005535.3.664.peg

88. Cytosine Deaminase (5-Fluorocytosine), periplasmatic
   5-Fluorocytosine + H2O + H+ → 5-Fluorouracil + Ammonium  (periplasm)

89. fluvstatin-glucuronide beta-glucuronidase
   fluvstatin-glucuronide + H2O → fluvastatin + D-glucuronate  (cytosol)
   Genes: 1005535.3.2399_56.peg or 1005535.3.2400_56.peg

90. des-isopropyl-dihydro-fluvastatin-tetranor-glucuronide beta-glucuronidase
   des-isopropyl-dihydro-fluvastatin-tetranor-glucuronide + H2O → des-isopropyl-dihydro-fluvastatin-tetranor + D-glucuronate  (cytosol)
   Genes: 1005535.3.2399_56.peg or 1005535.3.2400_56.peg

91. Galantamine Glucuronide beta-glucuronidase
   Galantamine Glucuronide + H2O → D-glucuronate + Galantamine  (cytosol)
   Genes: 1005535.3.2399_56.peg or 1005535.3.2400_56.peg

92. Gemfibrozil 1-O-Beta-Glucuronide beta-glucuronidase
   Gemfibrozil 1-O-Beta-Glucuronide + H2O → D-glucuronate + Gemfibrozil + H+  (cytosol)
   Genes: 1005535.3.2399_56.peg or 1005535.3.2400_56.peg

93. M3 Glucuronide beta-glucuronidase
   M3 Glucuronide + H2O → D-glucuronate + Gemfibrozil M3 (Benzoic Acid Metabolite) + H+  (cytosol)
   Genes: 1005535.3.2399_56.peg or 1005535.3.2400_56.peg

94. M2 Glucuronide beta-glucuronidase
   M2 Glucuronide + H2O → D-glucuronate + Gemfibrozil M2 (Benzyl Alcohol Metabolite) + H+  (cytosol)
   Genes: 1005535.3.2399_56.peg or 1005535.3.2400_56.peg

95. M1 Glucuronide beta-glucuronidase
   M1 Glucuronide + H2O → D-glucuronate + Gemfibrozil M1 (4-Ring Hydroxylated Metabolite) + H+  (cytosol)
   Genes: 1005535.3.2399_56.peg or 1005535.3.2400_56.peg

96. glucuronide-thiomethyl-acetaminophen conjugate beta-glucuronidase
   glucuronide-thiomethyl-acetaminophen conjugate + H2O → D-glucuronate + thiomethyl-conjugate-acetaminophen  (cytosol)
   Genes: 1005535.3.2399_56.peg or 1005535.3.2400_56.peg

97. H+/K+ Gastric/Non-Gastric P-ATPase And ABC ATPase, periplasmatic, EC 3.6.3.10, 3.6.3.12
   ATP [cytosol] + H2O [cytosol] + potassium [periplasm] → ADP [cytosol] + H+ [periplasm] + potassium [cytosol] + phosphate [cytosol]

98. Hesperetin 3 7-Diglucuronide beta-glucuronidase
   H2O + Hesperetin 3,7-Diglucuronide → D-glucuronate + Hesperetin 7-O-Glucuronide (Aglycone Of Hesperidin)  (cytosol)
   Genes: 1005535.3.2399_56.peg or 1005535.3.2400_56.peg

99. Hesperetin 7-O-Glucuronide (Aglycone Of Hesperidin) beta-glucuronidase
   H2O + Hesperetin 7-O-Glucuronide (Aglycone Of Hesperidin) → D-glucuronate + Hesperetin  (cytosol)
   Genes: 1005535.3.2399_56.peg or 1005535.3.2400_56.peg

100. Hesperetin 3 7-Diglucuronide beta-glucuronidase
   H2O + Hesperetin 3,7-Diglucuronide → D-glucuronate + Hesperetin 3-O-Glucuronide (Aglycone Of Hesperidin)  (cytosol)
   Genes: 1005535.3.2399_56.peg or 1005535.3.2400_56.peg

101. Hesperetin 3-O-Glucuronide (Aglycone Of Hesperidin) beta-glucuronidase
   H2O + Hesperetin 3-O-Glucuronide (Aglycone Of Hesperidin) → D-glucuronate + Hesperetin  (cytosol)
   Genes: 1005535.3.2399_56.peg or 1005535.3.2400_56.peg

102. Hesperetin 3-O-Glucuronide 7-Sulfate beta-glucuronidase
   H2O + Hesperetin 3-O-Glucuronide 7-Sulfate → D-glucuronate + H+ + Hesperetin 7-O-Sulfate  (cytosol)
   Genes: 1005535.3.2399_56.peg or 1005535.3.2400_56.peg

103. Hesperetin 7-O-Glucuronide 3-Sulfate beta-glucuronidase
   H2O + Hesperetin 7-O-Glucuronide 3-Sulfate → D-glucuronate + H+ + Hesperetin 3-O-Sulfate  (cytosol)
   Genes: 1005535.3.2399_56.peg or 1005535.3.2400_56.peg

104. ibuprofen acyl glucuronide beta-glucuronidase
   H2O + ibuprofen acyl glucuronide → D-glucuronate + H+ + ibuprofen-S  (cytosol)
   Genes: 1005535.3.2399_56.peg or 1005535.3.2400_56.peg

105. Indomethacin Glucuronide beta-glucuronidase
   H2O + Indomethacin Glucuronide → D-glucuronate + H+ + Indomethacin  (cytosol)
   Genes: 1005535.3.2399_56.peg or 1005535.3.2400_56.peg

106. Indanyl Glucuronide M1 beta-glucuronidase
   H2O + Indanyl Glucuronide M1 → D-glucuronate + H+ + Indinavir  (cytosol)
   Genes: 1005535.3.2399_56.peg or 1005535.3.2400_56.peg

107. 5-aminosalicylic acid acetylation
   Acetyl-CoA + Isoniazid ⇌ N-Acetylisoniazid + CoA  (cytosol)
   Genes: 1005535.3.2184_48.peg

108. Isosorbide 5-Mononitrate 2-Beta-D-Glucuronide beta-glucuronidase
   H2O + Isosorbide 5-Mononitrate 2-Beta-D-Glucuronide → D-glucuronate + Isosorbide 5-Mononitrate  (cytosol)
   Genes: 1005535.3.2399_56.peg or 1005535.3.2400_56.peg

109. Ketoprofen Glucuronide beta-glucuronidase
   H2O + Ketoprofen Glucuronide → D-glucuronate + H+ + Ketoprofen (2-(3-Benzoylphenyl)Propionic Acid)  (cytosol)
   Genes: 1005535.3.2399_56.peg or 1005535.3.2400_56.peg

110. Losartan-N1-glucuronide beta-glucuronidase
   H2O + Losartan-N1-glucuronide → D-glucuronate + H+ + Losartan  (cytosol)
   Genes: 1005535.3.2399_56.peg or 1005535.3.2400_56.peg

111. Losartan-M4 (glucuronide derivative) beta-glucuronidase
   H2O + Losartan-M4 (glucuronide derivative) → D-glucuronate + H+ + Losartan-E3174/ losartan-M6  (cytosol)
   Genes: 1005535.3.2399_56.peg or 1005535.3.2400_56.peg

112. Losartan-N2-glucuronide / Losartan-M7 beta-glucuronidase
   H2O + Losartan-N2-glucuronide / Losartan-M7 → D-glucuronate + H+ + Losartan  (cytosol)
   Genes: 1005535.3.2399_56.peg or 1005535.3.2400_56.peg

113. Midazolam-glucuronide beta-glucuronidase
   H2O + Midazolam-Glucuronide → D-glucuronate + H+ + Midazolam  (cytosol)
   Genes: 1005535.3.2399_56.peg or 1005535.3.2400_56.peg

114. Midazolam Glucuronide beta-glucuronidase
   H2O + Midazolam Glucuronide → D-glucuronate + Midazolam  (cytosol)
   Genes: 1005535.3.2399_56.peg or 1005535.3.2400_56.peg

115. Misonidazole Glucuronide beta-glucuronidase
   H2O + Misonidazole Glucuronide → D-glucuronate + Misonidazole  (cytosol)
   Genes: 1005535.3.2399_56.peg or 1005535.3.2400_56.peg

116. Morphine 3-Glucuronide beta-glucuronidase
   H2O + Morphine 3-Glucuronide → D-glucuronate + H+ + Morphine  (cytosol)
   Genes: 1005535.3.2399_56.peg or 1005535.3.2400_56.peg

117. Morphine 6-Glucuronide beta-glucuronidase
   H2O + Morphine 6-Glucuronide → D-glucuronate + H+ + Morphine  (cytosol)
   Genes: 1005535.3.2399_56.peg or 1005535.3.2400_56.peg

118. Metronidazole Beta-D-Glucuronide beta-glucuronidase
   H2O + Metronidazole Beta-D-Glucuronide → D-glucuronate + Metronidazole  (cytosol)
   Genes: 1005535.3.2399_56.peg or 1005535.3.2400_56.peg

119. Nisoldipine (M5) Glucuronide beta-glucuronidase
   H2O + Nisoldipine (M5) Glucuronide → D-glucuronate + H+ + Nisoldipine (M5)  (cytosol)
   Genes: 1005535.3.2399_56.peg or 1005535.3.2400_56.peg

120. Norverapamil Glucuronide beta-glucuronidase
   H2O + H+ + Norverapamil Glucuronide → D-glucuronate + Norverapamil  (cytosol)
   Genes: 1005535.3.2399_56.peg or 1005535.3.2400_56.peg

121. beta-glucuronidase reaction product export Norverapamil, periplasmatic
   Norverapamil [cytosol] → Norverapamil [periplasm]

122. Nitrazepam Microbiota nitroreduction, periplasmatic
   3 H+ [periplasm] + 3 NADPH [cytosol] + Nitrazepam, Benzalin, Neozepam [periplasm] ⇌ 7-Amino Nitrozepam [periplasm] + 2 H2O [periplasm] + 3 NADP+ [cytosol]

123. N-Hydroxylated Phenacetin Glucuronide beta-glucuronidase
   N-Hydroxylated Phenacetin Glucuronide + H2O → N-Hydroxylated Phenacetin + D-glucuronate  (cytosol)
   Genes: 1005535.3.2399_56.peg or 1005535.3.2400_56.peg

124. O-Desmethylepigalantamine Glucuronide beta-glucuronidase
   H2O + O-Desmethylepigalantamine Glucuronide → D-glucuronate + O-Desmethylepigalantamine  (cytosol)
   Genes: 1005535.3.2399_56.peg or 1005535.3.2400_56.peg

125. O-Desmethylgalantamine Glucuronide beta-glucuronidase
   H2O + O-Desmethylgalantamine Glucuronide → D-glucuronate + O-Desmethylgalantamine  (cytosol)
   Genes: 1005535.3.2399_56.peg or 1005535.3.2400_56.peg

126. Etravarine Monohydroxylated Glucuronide (M7) beta-glucuronidase
   H2O + Etravarine Monohydroxylated Glucuronide (M7) → D-glucuronate + H+ + Etravarine Monohydroxylated (M1, M2, M3)  (cytosol)
   Genes: 1005535.3.2399_56.peg or 1005535.3.2400_56.peg

127. Phenobarbital O-Glucuronide beta-glucuronidase
   H2O + Phenobarbital O-Glucuronide → D-glucuronate + P-Hydroxyphenobarbital  (cytosol)
   Genes: 1005535.3.2399_56.peg or 1005535.3.2400_56.peg

128. 3-(3-Hydroxyphenyl)Propionate Glucuronide beta-glucuronidase
   H2O + 3-(3-Hydroxyphenyl)Propionate Glucuronide → D-glucuronate + p-hydroxyphenylpropionic acid  (cytosol)
   Genes: 1005535.3.2399_56.peg or 1005535.3.2400_56.peg

129. Phenacetin Glucuronide beta-glucuronidase
   H2O + Phenacetin Glucuronide → N-Hydroxylated Phenacetin + D-glucuronate  (cytosol)
   Genes: 1005535.3.2399_56.peg or 1005535.3.2400_56.peg

130. Probenecid Acyl Beta-D-Glucuronide beta-glucuronidase
   H2O + Probenecid Acyl Beta-D-Glucuronide → D-glucuronate + H+ + Probenecid  (cytosol)
   Genes: 1005535.3.2399_56.peg or 1005535.3.2400_56.peg

131. Prontosil Glucuronide beta-glucuronidase
   H2O + Prontosil Glucuronide → D-glucuronate + Prontosil  (cytosol)
   Genes: 1005535.3.2399_56.peg or 1005535.3.2400_56.peg

132. Propranolol Glucuronide beta-glucuronidase
   H2O + Propranolol Glucuronide → D-glucuronate + Propranolol  (cytosol)
   Genes: 1005535.3.2399_56.peg or 1005535.3.2400_56.peg

133. Paroxetine Mii Glucuronide beta-glucuronidase
   H2O + Paroxetine Mii Glucuronide → D-glucuronate + H+ + Paroxetine Mii  (cytosol)
   Genes: 1005535.3.2399_56.peg or 1005535.3.2400_56.peg

134. Paroxetine Mi Glucuronide beta-glucuronidase
   H2O + Paroxetine Mi Glucuronide → D-glucuronate + H+ + Paroxetine Mi  (cytosol)
   Genes: 1005535.3.2399_56.peg or 1005535.3.2400_56.peg

135. pitavastatin-glucuronide beta-glucuronidase
   2 H2O + pitavastatin-glucuronide → 2 D-glucuronate + 2 H+ + pitavastatin  (cytosol)
   Genes: 1005535.3.2399_56.peg or 1005535.3.2400_56.peg

136. pravastatin glucuronide beta-glucuronidase
   H2O + pravastatin glucuronide → D-glucuronate + pravastatin  (cytosol)
   Genes: 1005535.3.2399_56.peg or 1005535.3.2400_56.peg

137. Lactam N-Glucuronide Of R406 beta-glucuronidase
   H2O + Lactam N-Glucuronide Of R406 → D-glucuronate + H+ + R406  (cytosol)
   Genes: 1005535.3.2399_56.peg or 1005535.3.2400_56.peg

138. Glucuronide R529 beta-glucuronidase
   H2O + Glucuronide R529 → D-glucuronate + H+ + R529  (cytosol)
   Genes: 1005535.3.2399_56.peg or 1005535.3.2400_56.peg

139. Regorafenib-glucuronide beta-glucuronidase
   H2O + regorafenib-N-ß-glucuronide → D-glucuronate + H+ + Regorafenib  (cytosol)
   Genes: 1005535.3.2399_56.peg or 1005535.3.2400_56.peg

140. Repaglinide Acyl-Beta-D-Glucuronide beta-glucuronidase
   H2O + Repaglinide Acyl-Beta-D-Glucuronide → D-glucuronate + H+ + Repaglinide  (cytosol)
   Genes: 1005535.3.2399_56.peg or 1005535.3.2400_56.peg

141. SKF 104557 Carbamyl Glucuronide beta-glucuronidase
   H2O + SKF 104557 Carbamyl Glucuronide → CO2 + D-glucuronate + H+ + SKF 104557 (N-Despropyl Ropinirole)  (cytosol)
   Genes: 1005535.3.2399_56.peg or 1005535.3.2400_56.peg

142. SKF 96990 Glucuronide beta-glucuronidase
   H2O + SKF 96990 Glucuronide → D-glucuronate + SKF 96990  (cytosol)
   Genes: 1005535.3.2399_56.peg or 1005535.3.2400_56.peg

143. SKF 89124 Glucuronide beta-glucuronidase
   H2O + SKF 89124 Glucuronide → D-glucuronate + Hydroxy Ropinirole  (cytosol)
   Genes: 1005535.3.2399_56.peg or 1005535.3.2400_56.peg

144. rosuvastatin-glucuronide beta-glucuronidase
   2 H2O + rosuvastatin-glucuronide → 2 D-glucuronate + 2 H+ + rosuvastatin  (cytosol)
   Genes: 1005535.3.2399_56.peg or 1005535.3.2400_56.peg

145. R-6-Hydroxywarfarin Glucuronate beta-glucuronidase
   R-6-Hydroxywarfarin Glucuronate + H2O → R-6-Hydroxywarfarin + D-glucuronate + 2 H+  (cytosol)
   Genes: 1005535.3.2399_56.peg or 1005535.3.2400_56.peg

146. R-7-Hydroxy Warfarin Glucuronate beta-glucuronidase
   R-7-Hydroxy Warfarin Glucuronate + H2O → R-7-Hydroxywarfarin + D-glucuronate + 2 H+  (cytosol)
   Genes: 1005535.3.2399_56.peg or 1005535.3.2400_56.peg

147. R-8-Hydroxywarfarin Glucuronate beta-glucuronidase
   R-8-Hydroxywarfarin Glucuronate + H2O → R-8-Hydroxywarfarin + D-glucuronate + 2 H+  (cytosol)
   Genes: 1005535.3.2399_56.peg or 1005535.3.2400_56.peg

148. SCH 488128 beta-glucuronidase
   H2O + SCH 488128 → Ezetimibe + D-glucuronate  (cytosol)
   Genes: 1005535.3.2399_56.peg or 1005535.3.2400_56.peg

149. SCH 57871 Glucuronide beta-glucuronidase
   H2O + SCH 57871 Glucuronide → D-glucuronate + SCH 57871  (cytosol)
   Genes: 1005535.3.2399_56.peg or 1005535.3.2400_56.peg

150. Selenate reductase (2-demethylmenaquinone), periplasmatic
   2-Demethylmenaquinol 8 [cytosol] + selenate [periplasm] → 2-Demethylmenaquinone 8 [cytosol] + H2O [periplasm] + selenite [periplasm]

151. Selenate reductase (Menaquinol), periplasmatic
   Menaquinol 8 [cytosol] + selenate [periplasm] → H2O [periplasm] + Menaquinone 8 [cytosol] + selenite [periplasm]

152. Nw 1689 Acyl Glucuronide beta-glucuronidase
   H2O + Nw 1689 Acyl Glucuronide → D-glucuronate + H+ + Nw 1689 (N-Dealkylated Safinamide)  (cytosol)
   Genes: 1005535.3.2399_56.peg or 1005535.3.2400_56.peg

153. Sulfathiazole Glucuronide beta-glucuronidase
   H2O + Sulfathiazole Glucuronide → D-glucuronate + Sulfathiazole  (cytosol)
   Genes: 1005535.3.2399_56.peg or 1005535.3.2400_56.peg

154. simvastatin-acyl-glucuronide beta-glucuronidase
   H2O + simvastatin-acyl-glucuronide → D-glucuronate + H+ + simvastatin dihydroxy acid form  (cytosol)
   Genes: 1005535.3.2399_56.peg or 1005535.3.2400_56.peg

155. 2-Sulfamoylacetylphenol Glucuronide beta-glucuronidase
   H2O + 2-Sulfamoylacetylphenol Glucuronide → D-glucuronate + H+ + 2-Sulfamoylacetylphenol  (cytosol)
   Genes: 1005535.3.2399_56.peg or 1005535.3.2400_56.peg

156. SN38 glucuronide beta-glucuronidase
   H2O + SN38 glucuronide → D-glucuronate + H+ + SN-38  (cytosol)
   Genes: 1005535.3.2399_56.peg or 1005535.3.2400_56.peg

157. Sulfinpyrazone Glucuronide beta-glucuronidase
   H2O + Sulfinpyrazone Glucuronide → D-glucuronate + Sulfinpyrazone  (cytosol)
   Genes: 1005535.3.2399_56.peg or 1005535.3.2400_56.peg

158. Sulfinpyrazone Sulfone Glucuronide beta-glucuronidase
   H2O + Sulfinpyrazone Sulfone Glucuronide → D-glucuronate + Sulfinpyrazone Sulfone  (cytosol)
   Genes: 1005535.3.2399_56.peg or 1005535.3.2400_56.peg

159. Sitagliptin M3 (Ether Glucuronide Conjugate Of A Hydroxylated Derivative) beta-glucuronidase
   H2O + Sitagliptin M3 (Ether Glucuronide Conjugate Of A Hydroxylated Derivative) → D-glucuronate + Sitagliptin  (cytosol)
   Genes: 1005535.3.2399_56.peg or 1005535.3.2400_56.peg

160. Sitagliptin M4 (N-Carbomyl Glucuronide Conjugate) beta-glucuronidase
   H2O + H+ + Sitagliptin M4 (N-Carbomyl Glucuronide Conjugate) → CO2 + D-glucuronate + Sitagliptin  (cytosol)
   Genes: 1005535.3.2399_56.peg or 1005535.3.2400_56.peg

161. S-4-Hydroxywarfarin Glucuronate beta-glucuronidase
   S-4-Hydroxywarfarin Glucuronate + H2O → S-4-Hydroxywarfarin + D-glucuronate + 2 H+  (cytosol)
   Genes: 1005535.3.2399_56.peg or 1005535.3.2400_56.peg

162. S-6-Hydroxywarfarin Glucuronate beta-glucuronidase
   S-6-Hydroxywarfarin Glucuronate + H2O → S-6-Hydroxywarfarin + D-glucuronate + 2 H+  (cytosol)
   Genes: 1005535.3.2399_56.peg or 1005535.3.2400_56.peg

163. N-(2-Methyl-3-Chlorophenyl)-Anthranilic Acid beta-glucuronidase
   H2O + N-(2-Methyl-3-Chlorophenyl)-Anthranilic Acid → D-glucuronate + H+ + Tolfenamic Acid  (cytosol)
   Genes: 1005535.3.2399_56.peg or 1005535.3.2400_56.peg

164. Troglitazone Glucuronide beta-glucuronidase
   H2O + Troglitazone Glucuronide → D-glucuronate + Troglitazone  (cytosol)
   Genes: 1005535.3.2399_56.peg or 1005535.3.2400_56.peg

165. NAD(P) transhydrogenase, periplasmatic, EC 1.6.1.1
   2 H+ [periplasm] + NADH [cytosol] + NADP+ [cytosol] → 2 H+ [cytosol] + NAD+ [cytosol] + NADPH [cytosol]

166. N-(2-Hydroxymethyl-3-Chlorophenyl)-Anthranilic Acid beta-glucuronidase
   H2O + N-(2-Hydroxymethyl-3-Chlorophenyl)-Anthranilic Acid → D-glucuronate + H+ + Tolfenamic Acid 2  (cytosol)
   Genes: 1005535.3.2399_56.peg or 1005535.3.2400_56.peg

167. N-(2-Hydroxymethyl-3-Chloro-4-Hydroxyphenyl)-Anthranilic Acid beta-glucuronidase
   H2O + N-(2-Hydroxymethyl-3-Chloro-4-Hydroxyphenyl)-Anthranilic Acid → D-glucuronate + H+ + Tolfenamic Acid 2A  (cytosol)
   Genes: 1005535.3.2399_56.peg or 1005535.3.2400_56.peg

168. N-(2-Formyl-3-Chlorophenyl) Anthranilic Acid beta-glucuronidase
   H2O + N-(2-Formyl-3-Chlorophenyl) Anthranilic Acid → D-glucuronate + H+ + Tolfenamic Acid 3  (cytosol)
   Genes: 1005535.3.2399_56.peg or 1005535.3.2400_56.peg

169. Tolfenamic Acid M4A beta-glucuronidase
   H2O + Tolfenamic Acid M4A → D-glucuronate + H+ + Tolfenamic Acid 1A  (cytosol)
   Genes: 1005535.3.2399_56.peg or 1005535.3.2400_56.peg

170. N-(2-Methyl-3- Chloro-4-Hydroxyphenyl)-Anthranilic Acid beta-glucuronidase
   H2O + N-(2-Methyl-3- Chloro-4-Hydroxyphenyl)-Anthranilic Acid → D-glucuronate + H+ + Tolfenamic Acid 1A  (cytosol)
   Genes: 1005535.3.2399_56.peg or 1005535.3.2400_56.peg

171. Tolfenamic Acid M5A beta-glucuronidase
   H2O + Tolfenamic Acid M5A → D-glucuronate + Tolfenamic Acid 1B  (cytosol)
   Genes: 1005535.3.2399_56.peg or 1005535.3.2400_56.peg

172. Tolfenamic Acid M5B beta-glucuronidase
   H2O + Tolfenamic Acid M5B → D-glucuronate + N-(2-Methyl-3-Chloro-5-Hydroxyphenyl)-Anthranilic Acid  (cytosol)
   Genes: 1005535.3.2399_56.peg or 1005535.3.2400_56.peg

173. N-(2-Methyl-3-Chloro-5-Hydroxyphenyl)-Anthranilic Acid beta-glucuronidase
   H2O + N-(2-Methyl-3-Chloro-5-Hydroxyphenyl)-Anthranilic Acid → D-glucuronate + H+ + Tolfenamic Acid 1B  (cytosol)
   Genes: 1005535.3.2399_56.peg or 1005535.3.2400_56.peg

174. N-(2-Carboxy-3-Chlorophenyl)-Anthranilic Acid beta-glucuronidase
   H2O + N-(2-Carboxy-3-Chlorophenyl)-Anthranilic Acid → D-glucuronate + H+ + Tolfenamic Acid 4  (cytosol)
   Genes: 1005535.3.2399_56.peg or 1005535.3.2400_56.peg

175. N-(2-Methyl-3-Chloro-4-Metoxyphenyl)-Anthranilic Acid beta-glucuronidase
   H2O + N-(2-Methyl-3-Chloro-4-Metoxyphenyl)-Anthranilic Acid → D-glucuronate + H+ + Tolfenamic Acid 1X  (cytosol)
   Genes: 1005535.3.2399_56.peg or 1005535.3.2400_56.peg

176. Telmisartan Glucuronide beta-glucuronidase
   H2O + Telmisartan Glucuronide → D-glucuronate + H+ + Telmisartan  (cytosol)
   Genes: 1005535.3.2399_56.peg or 1005535.3.2400_56.peg

177. Tolcapone N-Acetyl Amino Glucuronide beta-glucuronidase
   H2O + Tolcapone N-Acetyl Amino Glucuronide → D-glucuronate + Tolcapone N-Acetyl Amino Metabolite  (cytosol)
   Genes: 1005535.3.2399_56.peg or 1005535.3.2400_56.peg

178. Tolcapone Amine Glucuronide beta-glucuronidase
   H2O + Tolcapone Amine Glucuronide → D-glucuronate + Tolcapone Amine Derivative  (cytosol)
   Genes: 1005535.3.2399_56.peg or 1005535.3.2400_56.peg

179. Tolcapone 3-Beta-D-Glucuronide beta-glucuronidase
   H2O + Tolcapone 3-Beta-D-Glucuronide → D-glucuronate + Tolcapone  (cytosol)
   Genes: 1005535.3.2399_56.peg or 1005535.3.2400_56.peg

180. Tempol 1-O-Glucuronide And 4-O-Glucoside beta-glucuronidase
   H2O + Tempol 1-O-Glucuronide And 4-O-Glucoside → D-glucuronate + H+ + Tempol 4-O-Glucoside  (cytosol)
   Genes: 1005535.3.2399_56.peg or 1005535.3.2400_56.peg

181. Tempol 4-O-Glucuronide beta-glucuronidase
   H2O + Tempol 4-O-Glucuronide → D-glucuronate + H+ + Tempol Hydroxylamine  (cytosol)
   Genes: 1005535.3.2399_56.peg or 1005535.3.2400_56.peg

182. thiomethyl-sulphoxide-acetaminophen-glucuronide beta-glucuronidase
   H2O + thiomethyl-sulphoxide-acetaminophen-glucuronide → D-glucuronate + thiomethyl-sulphoxide-conjugate-acetaminophen  (cytosol)
   Genes: 1005535.3.2399_56.peg or 1005535.3.2400_56.peg

183. Eltrombopag M3 (Glucuronide Conjugate) beta-glucuronidase
   2 S-Adenosyl-L-homocysteine + Eltrombopag M3 (Glucuronide Conjugate) + 4 H+ + 2 NADH → 2 S-Adenosyl-L-methionine + D-glucuronate + 2 NAD+ + Sb-611855 (Intermediate Of M3)  (cytosol)
   Genes: 1005535.3.2399_56.peg or 1005535.3.2400_56.peg

184. glucuronide-conjugate of 3-methoxy-acetaminophen beta-glucuronidase
   S-Adenosyl-L-methionine + glucuronide-conjugate of 3-methoxy-acetaminophen + H2O → 3-methoxy-acetaminophen + S-Adenosyl-L-homocysteine + D-glucuronate + H+  (cytosol)
   Genes: 1005535.3.2399_56.peg or 1005535.3.2400_56.peg

Genes: 1005535.3.2399_56.peg, 1005535.3.2400_56.peg, 1005535.3.2184_48.peg, 1005535.3.664.peg

Subsystem: Drug metabolism